Pathway: Fatty acid degradation - Brucella abortus bv. 6 870
KEGG pathway babr00071
Organism: Brucella abortus bv. 6 870 (Prokaryotes > Bacteria > Alphaproteobacteria > Brucella)
Derived from the reference map by orthology, which does not show that the pathway is active here.
Class: Metabolism > Lipid metabolism

[beta-Oxidation (module M00087, partly present)]
(1) Palmitoyl-CoA => trans-Hexadec-2-enoyl-CoA. Palmitoyl-CoA + FAD <=> trans-Hexadec-2-enoyl-CoA + FADH2 (R01279, EC 1.3.8.7). Catalysed by acyl-CoA dehydrogenase: DO74_2842.
(2) trans-Hexadec-2-enoyl-CoA <=> (S)-3-Hydroxyhexadecanoyl-CoA. (S)-3-Hydroxyhexadecanoyl-CoA <=> trans-Hexadec-2-enoyl-CoA + H2O (R04738, EC 4.2.1.17). Catalysed by enoyl-CoA hydratase: DO74_1861, DO74_2564; 3-hydroxyacyl-CoA dehydrogenase / enoyl-CoA hydratase / 3-hydroxybutyryl-CoA epimerase: DO74_2846.
(3) (S)-3-Hydroxyhexadecanoyl-CoA <=> 3-Oxopalmitoyl-CoA. (S)-3-Hydroxyhexadecanoyl-CoA + NAD+ <=> 3-Oxopalmitoyl-CoA + NADH + H+ (R04737, EC 1.1.1.35). Catalysed by 3-hydroxyacyl-CoA dehydrogenase / enoyl-CoA hydratase / 3-hydroxybutyryl-CoA epimerase: DO74_2846.
(4) 3-Oxopalmitoyl-CoA <=> Tetradecanoyl-CoA + Acetyl-CoA. Reaction R03991. No gene is listed for this step.
(5) Tetradecanoyl-CoA => trans-Tetradec-2-enoyl-CoA. Tetradecanoyl-CoA + FAD <=> trans-Tetradec-2-enoyl-CoA + FADH2 (R03990, EC 1.3.8.7). Catalysed by acyl-CoA dehydrogenase: DO74_2842.
(6) trans-Tetradec-2-enoyl-CoA <=> (S)-3-Hydroxytetradecanoyl-CoA. (S)-3-Hydroxytetradecanoyl-CoA <=> trans-Tetradec-2-enoyl-CoA + H2O (R04740, EC 4.2.1.17). Catalysed by enoyl-CoA hydratase: DO74_1861, DO74_2564; 3-hydroxyacyl-CoA dehydrogenase / enoyl-CoA hydratase / 3-hydroxybutyryl-CoA epimerase: DO74_2846.
(7) (S)-3-Hydroxytetradecanoyl-CoA <=> 3-Oxotetradecanoyl-CoA. (S)-3-Hydroxytetradecanoyl-CoA + NAD+ <=> 3-Oxotetradecanoyl-CoA + NADH (R04739, EC 1.1.1.35). Catalysed by 3-hydroxyacyl-CoA dehydrogenase / enoyl-CoA hydratase / 3-hydroxybutyryl-CoA epimerase: DO74_2846.
(8) 3-Oxotetradecanoyl-CoA <=> Lauroyl-CoA + Acetyl-CoA. Reaction R03858. No gene is listed for this step.
(9) Lauroyl-CoA => 2-trans-Dodecenoyl-CoA. Lauroyl-CoA + FAD <=> 2-trans-Dodecenoyl-CoA + FADH2 (R03857, EC 1.3.8.7). Catalysed by acyl-CoA dehydrogenase: DO74_2842.
(10) 2-trans-Dodecenoyl-CoA <=> (S)-3-Hydroxydodecanoyl-CoA. (S)-3-Hydroxydodecanoyl-CoA <=> 2-trans-Dodecenoyl-CoA + H2O (R04170, EC 4.2.1.17). Catalysed by enoyl-CoA hydratase: DO74_1861, DO74_2564; 3-hydroxyacyl-CoA dehydrogenase / enoyl-CoA hydratase / 3-hydroxybutyryl-CoA epimerase: DO74_2846.
(11) (S)-3-Hydroxydodecanoyl-CoA <=> 3-Oxododecanoyl-CoA. (S)-3-Hydroxydodecanoyl-CoA + NAD+ <=> 3-Oxododecanoyl-CoA + NADH + H+ (R04741, EC 1.1.1.35). Catalysed by 3-hydroxyacyl-CoA dehydrogenase / enoyl-CoA hydratase / 3-hydroxybutyryl-CoA epimerase: DO74_2846.
(12) 3-Oxododecanoyl-CoA <=> Decanoyl-CoA + Acetyl-CoA. Reaction R04742. No gene is listed for this step.
(13) Decanoyl-CoA => trans-Dec-2-enoyl-CoA. Decanoyl-CoA + FAD <=> trans-Dec-2-enoyl-CoA + FADH2 (R04754, EC 1.3.8.7). Catalysed by acyl-CoA dehydrogenase: DO74_2842.
(14) trans-Dec-2-enoyl-CoA <=> (S)-Hydroxydecanoyl-CoA. (S)-Hydroxydecanoyl-CoA <=> trans-Dec-2-enoyl-CoA + H2O (R04744, EC 4.2.1.17). Catalysed by enoyl-CoA hydratase: DO74_1861, DO74_2564; 3-hydroxyacyl-CoA dehydrogenase / enoyl-CoA hydratase / 3-hydroxybutyryl-CoA epimerase: DO74_2846.
(15) (S)-Hydroxydecanoyl-CoA <=> 3-Oxodecanoyl-CoA. Reaction R04743. No gene is listed for this step.
(16) 3-Oxodecanoyl-CoA <=> Octanoyl-CoA + Acetyl-CoA. Reaction R03778. No gene is listed for this step.
(17) Octanoyl-CoA => trans-Oct-2-enoyl-CoA. Octanoyl-CoA + FAD <=> trans-Oct-2-enoyl-CoA + FADH2 (R03777, EC 1.3.8.7). Catalysed by acyl-CoA dehydrogenase: DO74_2842.
(18) trans-Oct-2-enoyl-CoA <=> (S)-3-Hydroxyoctanoyl-CoA. (S)-3-Hydroxyoctanoyl-CoA <=> trans-Oct-2-enoyl-CoA + H2O (R04746, EC 4.2.1.17). Catalysed by enoyl-CoA hydratase: DO74_1861, DO74_2564; 3-hydroxyacyl-CoA dehydrogenase / enoyl-CoA hydratase / 3-hydroxybutyryl-CoA epimerase: DO74_2846.
(19) (S)-3-Hydroxyoctanoyl-CoA <=> 3-Oxooctanoyl-CoA. (S)-3-Hydroxyoctanoyl-CoA + NAD+ <=> 3-Oxooctanoyl-CoA + NADH + H+ (R04745, EC 1.1.1.35). Catalysed by 3-hydroxyacyl-CoA dehydrogenase / enoyl-CoA hydratase / 3-hydroxybutyryl-CoA epimerase: DO74_2846.
(20) 3-Oxooctanoyl-CoA <=> Hexanoyl-CoA + Acetyl-CoA. Reaction R04747. No gene is listed for this step.
(21) Hexanoyl-CoA => trans-Hex-2-enoyl-CoA. Hexanoyl-CoA + FAD <=> trans-Hex-2-enoyl-CoA + FADH2 (R04751, EC 1.3.8.1, 1.3.8.7). Catalysed by butyryl-CoA dehydrogenase: DO74_3167; acyl-CoA dehydrogenase: DO74_2842.
(22) trans-Hex-2-enoyl-CoA <=> (S)-Hydroxyhexanoyl-CoA. (S)-Hydroxyhexanoyl-CoA <=> trans-Hex-2-enoyl-CoA + H2O (R04749, EC 4.2.1.17). Catalysed by enoyl-CoA hydratase: DO74_1861, DO74_2564; 3-hydroxyacyl-CoA dehydrogenase / enoyl-CoA hydratase / 3-hydroxybutyryl-CoA epimerase: DO74_2846.
(23) (S)-Hydroxyhexanoyl-CoA <=> 3-Oxohexanoyl-CoA. (S)-Hydroxyhexanoyl-CoA + NAD+ <=> 3-Oxohexanoyl-CoA + NADH + H+ (R04748, EC 1.1.1.35). Catalysed by 3-hydroxyacyl-CoA dehydrogenase / enoyl-CoA hydratase / 3-hydroxybutyryl-CoA epimerase: DO74_2846.
(24) 3-Oxohexanoyl-CoA <=> Butanoyl-CoA + Acetyl-CoA. Acetyl-CoA + Butanoyl-CoA <=> CoA + 3-Oxohexanoyl-CoA (R01177, EC 2.3.1.9). Catalysed by acetyl-CoA C-acetyltransferase: phbA (DO74_162), DO74_2845, DO74_3166.
(25) Butanoyl-CoA => Crotonoyl-CoA. Butanoyl-CoA + FAD <=> FADH2 + Crotonoyl-CoA (R01175, EC 1.3.8.1, 1.3.8.7). Catalysed by butyryl-CoA dehydrogenase: DO74_3167; acyl-CoA dehydrogenase: DO74_2842.
(26) Crotonoyl-CoA <=> (S)-3-Hydroxybutanoyl-CoA. (S)-3-Hydroxybutanoyl-CoA <=> Crotonoyl-CoA + H2O (R03026, EC 4.2.1.17). Catalysed by enoyl-CoA hydratase: DO74_1861, DO74_2564; 3-hydroxyacyl-CoA dehydrogenase / enoyl-CoA hydratase / 3-hydroxybutyryl-CoA epimerase: DO74_2846.
(27) (S)-3-Hydroxybutanoyl-CoA <=> Acetoacetyl-CoA. (S)-3-Hydroxybutanoyl-CoA + NAD+ <=> Acetoacetyl-CoA + NADH + H+ (R01975, EC 1.1.1.35). Catalysed by 3-hydroxyacyl-CoA dehydrogenase / enoyl-CoA hydratase / 3-hydroxybutyryl-CoA epimerase: DO74_2846.
(28) Acetoacetyl-CoA <=> Acetyl-CoA. 2 Acetyl-CoA <=> CoA + Acetoacetyl-CoA (R00238, EC 2.3.1.9). Catalysed by acetyl-CoA C-acetyltransferase: phbA, DO74_2845, DO74_3166.

[Further reactions]
  Hexadecanoic acid <=> Palmitoyl-CoA. ATP + Hexadecanoic acid + CoA <=> AMP + Palmitoyl-CoA + Diphosphate (R01280, EC 6.2.1.3). Catalysed by long-chain-fatty-acid---CoA ligase: DO74_1547.
  (S)-3-Hydroxybutanoyl-CoA <=> (R)-3-Hydroxybutanoyl-CoA (R03276, EC 5.1.2.3). Catalysed by 3-hydroxyacyl-CoA dehydrogenase / enoyl-CoA hydratase / 3-hydroxybutyryl-CoA epimerase: DO74_2846.
  Glutaryl-CoA => Crotonoyl-CoA. Glutaryl-CoA + FAD <=> FADH2 + Crotonoyl-CoA + CO2 (R02487, EC 1.3.8.6). Catalysed by glutaryl-CoA dehydrogenase: DO74_798.
  Primary alcohol <=> Aldehyde. Primary alcohol + NAD+ <=> Aldehyde + NADH + H+ (R00623, EC 1.1.1.1). Catalysed by S-(hydroxymethyl)glutathione dehydrogenase / alcohol dehydrogenase: DO74_1735; alcohol dehydrogenase, propanol-preferring: DO74_1664, DO74_821.
  Aldehyde <=> Fatty acid. Aldehyde + NAD+ + H2O <=> Fatty acid + NADH + H+ (R00631, EC 1.2.1.3). Catalysed by aldehyde dehydrogenase (NAD+): DO74_1665, DO74_2633, aldA (DO74_2958).
  Oxidized rubredoxin => Reduced rubredoxin. 2 Reduced rubredoxin + NAD+ + H+ <=> 2 Oxidized rubredoxin + NADH (R02000, EC 1.18.1.3). Catalysed by 3-phenylpropionate/trans-cinnamate dioxygenase ferredoxin reductase component: thcD (DO74_2906).

[Modules complete in this genome]
  beta-Oxidation, acyl-CoA synthesis (M00086)
